One subsystem of Path2Models BMID000000142567, a genome-scale metabolic model of Candidatus Liberibacter asiaticus str. gxpsy: 10 reactions and 7 genes.
The model assigns no subsystems; reactions are grouped by the KEGG pathway of their KEGG reaction, so a group may be only a fragment of its pathway. Arrows are two-way because the pipeline did not curate directions.

- ATP + L-aspartate(1-) <-> 4-phosphonato-L-aspartic acid(2-) + ADP in the intracellular. ATP:L-aspartate 4-phosphotransferase (EC 2.7.2.4), encoded by WSI_03700.
- H(+) + 4-phosphonato-L-aspartic acid(2-) + NADPH <-> L-aspartate 4-semialdehyde + NADP(+) + phosphate in the intracellular. L-Aspartate-4-semialdehyde:NADP+ oxidoreductase (phosphorylating) (EC 1.2.1.11), encoded by WSI_00875.
- H(+) + NADH(2-) + L-aspartate 4-semialdehyde <-> L-homoserine zwitterion + NAD(+) in the intracellular. L-Homoserine:NAD+ oxidoreductase (EC 1.1.1.3), encoded by WSI_03830.
- H(+) + L-aspartate 4-semialdehyde + NADPH <-> L-homoserine zwitterion + NADP(+) in the intracellular. L-homoserine:NADP+ oxidoreductase (EC 1.1.1.3), encoded by WSI_03830.
- H2O + ATP + L-methionine zwitterion <-> diphosphate(3-) + S-adenosyl-L-methionine + phosphate in the intracellular. ATP:L-methionine S-adenosyltransferase (EC 2.5.1.6), encoded by WSI_01450.
- H(+) + a DNA 5-methylcytosine + S-adenosyl-L-homocysteine <-> DNA-Cytosines + S-adenosyl-L-methionine in the intracellular. S-Adenosyl-L-methionine:DNA (cytosine-5-)-methyltransferase (EC 2.1.1.37), encoded by WSI_03370 or WSI_03375.
- 2-oxoglutarate + L-cysteate(1-) <-> 3-sulfonatopyruvate(2-) + L-glutamate in the intracellular. L-cysteate:2-oxoglutarate aminotransferase (EC 2.6.1.1), encoded by WSI_02950.
- 2-oxoglutarate + 3-sulfino-L-alanine <-> 3-sulfinyl-pyruvate + L-glutamate in the intracellular. 3-sulfino-L-alanine:2-oxoglutarate aminotransferase (EC 2.6.1.-, 2.6.1.1), encoded by WSI_02950.
- 2-oxoglutarate + L-cysteine zwitterion <-> 3-mercaptopyruvate + L-glutamate in the intracellular. L-Cysteine:2-oxoglutarate aminotransferase (EC 2.6.1.1, 2.6.1.3), encoded by WSI_02950.
- 2-oxoglutarate + L-cysteine zwitterion <-> 3-mercaptopyruvate + glutamate(1-) in the intracellular. L-cysteine:2-oxoglutarate aminotransferase (EC 2.6.1.1), encoded by WSI_02950.

Subsystem: Cysteine and methionine metabolism